A KEGG organism pathway
Organism: Staphylococcus aureus subsp. aureus ST228/10497 (MRSA) (Prokaryotes > Bacteria > Bacilli > Staphylococcus)
Projected from a reference pathway through KEGG orthologs, so not all of it need apply to this organism.

Genes:
SAI2T2_1017900: ABC transporter (Periplasmic amino acid-binding protein) [K02424]
rpoD (SAI2T2_1011350): RNA polymerase sigma factor [K03086]

This pathway is Flagellar assembly - Staphylococcus aureus subsp. aureus ST228/10497 (MRSA).
KEGG pathway sauj02040
Class: Cellular Processes > Cell motility
